Prevotella ruminicola (mohammadrezazargar/cowmunity1.0): Transport
Organism: an organism or community that the file does not name
109 reactions and 33 genes.
The model file names no subsystems; reactions are grouped by the subsystem or pathway that their identifiers have in BiGG, VMH, KEGG or MetaCyc, so a group may be only a fragment of its pathway.

- Acetate [extracellular_0] <=> Acetate [cytosol_0]. acetate transport, no gene assigned.
- L-Arabinose [extracellular_0] + Na+ [extracellular_0] => L-Arabinose [cytosol_0] + Na+ [cytosol_0]. arabinose/sodium symport, no gene assigned.
- CELB [extracellular_0] => CELB [cytosol_0]. cellbiose transporter, no gene assigned.
- Cellodextrin [extracellular_0] + ATP [cytosol_0] => Phosphate [cytosol_0] + ADP [cytosol_0]. cellodextrin transport, no gene assigned.
- (R)-2-Oxo-3-methylpentanoate [cytosol_0] => (R)-2-Oxo-3-methylpentanoate [extracellular_0]. cpd03577transport, no gene assigned.
- M_2_Keto_isovalerate [cytosol_0] => M_2_Keto_isovalerate [extracellular_0]. cpd16265transport, no gene assigned.
- Formate [cytosol_0] <=> Formate [extracellular_0]. formate transport, no gene assigned.
- D-Glucose [extracellular_0] + H+ [extracellular_0] => D-Glucose [cytosol_0] + H+ [cytosol_0]. glucose/H+ symport, no gene assigned.
- Valerate [cytosol_0] => Valerate [extracellular_0]. isovalerate_transport, no gene assigned.
- Propionate [cytosol_0] + Na+ [cytosol_0] => Propionate [extracellular_0] + Na+ [extracellular_0]. propionate transport, no gene assigned.
- hypothetical protein[e0] [extracellular_0] => hypothetical protein[c0] [cytosol_0]. protein uptake, no gene assigned.
- NADH [cytosol_0] + 4.5 H+ [cytosol_0] + Ubiquinone-8 [cytosol_0] <=> NAD [cytosol_0] + 3.5 H+ [extracellular_0] + Ubiquinol-8 [cytosol_0]. dGTP uridine 5 phosphotransferase, encoded by fig|81582.3.peg.803.
- H2O [cytosol_0] + ATP [cytosol_0] + Heme [extracellular_0] => ADP [cytosol_0] + Phosphate [cytosol_0] + Heme [cytosol_0] + H+ [cytosol_0]. Heme transport via ABC system, encoded by unknown gene.
- H2O [cytosol_0] + ATP [cytosol_0] + Spermidine [extracellular_0] => ADP [cytosol_0] + Phosphate [cytosol_0] + H+ [cytosol_0] + Spermidine [cytosol_0]. spermidine transport via ABC system (EC 3.6.3.31), encoded by unknown gene.
- H2O [cytosol_0] + ATP [cytosol_0] + H2S2O3 [extracellular_0] => ADP [cytosol_0] + Phosphate [cytosol_0] + H+ [cytosol_0] + H2S2O3 [cytosol_0]. thiosulfate transport via ABC system (EC 3.6.3.25, 7.3.2.d), encoded by unknown gene.
- H2O [cytosol_0] + ATP [cytosol_0] + Vitamin B12 [extracellular_0] => ADP [cytosol_0] + Phosphate [cytosol_0] + H+ [cytosol_0] + Vitamin B12 [cytosol_0]. Vitamin ABC transport, encoded by unknown gene and fig|81582.3.peg.1522 and fig|81582.3.peg.1520.
- H2O [cytosol_0] + ATP [cytosol_0] + fe3 [extracellular_0] => ADP [cytosol_0] + Phosphate [cytosol_0] + H+ [cytosol_0] + fe3 [cytosol_0]. ATP phosphohydrolase ferric ion transporting (EC 3.6.3.30, 7.2.2.e), encoded by unknown gene.
- H+ [extracellular_0] + Uracil [extracellular_0] <=> H+ [cytosol_0] + Uracil [cytosol_0]. Uracil_permease (EC 2.A.40.-.-), encoded by fig|81582.3.peg.591.
- H+ [extracellular_0] + Cytidine [extracellular_0] <=> H+ [cytosol_0] + Cytidine [cytosol_0]. Transport of cytidine extracellular, encoded by fig|81582.3.peg.1945.
- H+ [extracellular_0] + Uridine [extracellular_0] <=> H+ [cytosol_0] + Uridine [cytosol_0]. Uridine_permease, encoded by fig|81582.3.peg.1945.
- H+ [extracellular_0] + Thymidine [extracellular_0] <=> H+ [cytosol_0] + Thymidine [cytosol_0]. Transport of thymidine extracellular, encoded by fig|81582.3.peg.1945.
- H+ [extracellular_0] + HYXN [extracellular_0] <=> H+ [cytosol_0] + HYXN [cytosol_0]. Hypoxanthine ion-coupled transport, encoded by fig|81582.3.peg.589.
- H+ [extracellular_0] + XAN [extracellular_0] <=> H+ [cytosol_0] + XAN [cytosol_0]. Xanthine ion-coupled transport (EC 2.A.40.-.-), encoded by fig|81582.3.peg.260.
- H+ [extracellular_0] + Guanosine [extracellular_0] <=> H+ [cytosol_0] + Guanosine [cytosol_0]. Guanosine ion-coupled transport, encoded by fig|81582.3.peg.1945.
- H+ [extracellular_0] + Deoxycytidine [extracellular_0] <=> H+ [cytosol_0] + Deoxycytidine [cytosol_0]. Transport of deoxycytidine extracellular, encoded by fig|81582.3.peg.1945.
- K+ [extracellular_0] <=> K+ [cytosol_0]. Potassium uptake (EC 1.A.1.-.-), encoded by fig|81582.3.peg.2343.
- H+ [cytosol_0] + Na+ [extracellular_0] <=> H+ [extracellular_0] + Na+ [cytosol_0]. Proton sodium antiport, encoded by fig|81582.3.peg.634 or (fig|81582.3.peg.634 and unknown gene).
- L-Aspartate [extracellular_0] + H+ [extracellular_0] <=> L-Aspartate [cytosol_0] + H+ [cytosol_0]. Aspartate-H+ symport, encoded by unknown gene and fig|81582.3.peg.1950.
- H2O [cytosol_0] + ATP [cytosol_0] + L-Methionine [extracellular_0] => ADP [cytosol_0] + Phosphate [cytosol_0] + L-Methionine [cytosol_0] + H+ [cytosol_0]. nonpolar amino acid transporting ATPase (EC 3.6.3.22), encoded by unknown gene.
- L-Proline [extracellular_0] + Na+ [extracellular_0] <=> L-Proline [cytosol_0] + Na+ [cytosol_0]. NaProline L symporter, encoded by fig|81582.3.peg.867.
- H2O [cytosol_0] + ATP [cytosol_0] + BIOT [extracellular_0] <=> ADP [cytosol_0] + Phosphate [cytosol_0] + H+ [cytosol_0] + BIOT [cytosol_0]. Biotin ABC transporter, no gene assigned.
- H+ [extracellular_0] + Folate [extracellular_0] => H+ [cytosol_0] + Folate [cytosol_0]. folate transport via proton simport, encoded by unknown gene.
- L-Glutamate [extracellular_0] + Na+ [extracellular_0] <=> L-Glutamate [cytosol_0] + Na+ [cytosol_0]. Naglutamate_symport, encoded by fig|81582.3.peg.84.
- L-Arginine [extracellular_0] + H+ [extracellular_0] => L-Arginine [cytosol_0] + H+ [cytosol_0]. ARGt2, encoded by unknown gene.
- L-Lysine [cytosol_0] + H+ [extracellular_0] <=> L-Lysine [extracellular_0] + H+ [cytosol_0]. L lysine transport out via proton antiport reversible, encoded by fig|81582.3.peg.2270.
- Phosphate [extracellular_0] + 3 Na+ [extracellular_0] <=> Phosphate [cytosol_0] + 3 Na+ [cytosol_0]. phosphate transport inout via three Na symporter (EC 2.A.58.-.-), encoded by fig|81582.3.peg.1667 or fig|81582.3.peg.477.
- Zn2+ [extracellular_0] + H+ [cytosol_0] + K+ [cytosol_0] => Zn2+ [cytosol_0] + H+ [extracellular_0] + K+ [extracellular_0]. ZN2t4, encoded by unknown gene.
- H+ [extracellular_0] + Inosine [extracellular_0] <=> H+ [cytosol_0] + Inosine [cytosol_0]. INSt2r, encoded by fig|81582.3.peg.1945.
- H+ [extracellular_0] + Deoxyadenosine [extracellular_0] <=> H+ [cytosol_0] + Deoxyadenosine [cytosol_0]. Transport of deoxyadenosine extracellular, encoded by unknown gene and fig|81582.3.peg.1945.
- H+ [extracellular_0] + Adenosine [extracellular_0] <=> H+ [cytosol_0] + Adenosine [cytosol_0]. ADNt2r, encoded by fig|81582.3.peg.1945.
- H2O [cytosol_0] => H2O [extracellular_0]. H2Ot5, encoded by unknown gene.
- NH3 [extracellular_0] <=> NH3 [cytosol_0]. Ammonia transport via diffusion, encoded by fig|81582.3.peg.488 or fig|81582.3.peg.490.
- CO2 [extracellular_0] <=> CO2 [cytosol_0]. CO2 transporter via diffusion, encoded by unknown gene.
- O2 [extracellular_0] <=> O2 [cytosol_0]. O2 transport via diffusion, encoded by unknown gene.
- H+ [extracellular_0] + L-Asparagine [extracellular_0] <=> H+ [cytosol_0] + L-Asparagine [cytosol_0]. L-asparagine transport in via proton symport, encoded by fig|81582.3.peg.1950.
- Ca2+ [extracellular_0] + H+ [cytosol_0] => Ca2+ [cytosol_0] + H+ [extracellular_0]. calcium transport in/out via proton antiporter (EC 2.A.19.-.-), encoded by unknown gene.
- H2O [cytosol_0] + ATP [cytosol_0] + Vitamin B12r [extracellular_0] => ADP [cytosol_0] + Phosphate [cytosol_0] + H+ [cytosol_0] + Vitamin B12r [cytosol_0]. ATP phosphohydrolase vitamin B12 importing (EC 3.6.3.33), encoded by fig|81582.3.peg.1522 and fig|81582.3.peg.1520 and unknown gene.
- H2O [cytosol_0] + ATP [cytosol_0] + Cd2+ [cytosol_0] => ADP [cytosol_0] + Phosphate [cytosol_0] + H+ [cytosol_0] + Cd2+ [extracellular_0]. Cadmium translocating P type ATPase (EC 3.6.3.3, 3.6.3.46, 3.A.3.-.-), encoded by fig|81582.3.peg.580 or fig|81582.3.peg.338.
- H+ [extracellular_0] + chromate [cytosol_0] <=> H+ [cytosol_0] + chromate [extracellular_0]. chromate transport out via proton antiport (EC 2.A.51.-.-), encoded by fig|81582.3.peg.194 or fig|81582.3.peg.193.
- H2O [cytosol_0] + ATP [cytosol_0] + gly-pro-L [extracellular_0] => ADP [cytosol_0] + Phosphate [cytosol_0] + H+ [cytosol_0] + gly-pro-L [cytosol_0]. Dipeptide transport via ABC system (gly-pro-L) (EC 3.A.1.5.-), no gene assigned.
- H2O [cytosol_0] + ATP [cytosol_0] + Ala-Leu [extracellular_0] => ADP [cytosol_0] + Phosphate [cytosol_0] + H+ [cytosol_0] + Ala-Leu [cytosol_0]. oligopeptide-transporting ATPase (EC 3.6.3.23, 3.A.1.5.-), no gene assigned.
- H+ [extracellular_0] + Aminoethanol [extracellular_0] <=> H+ [cytosol_0] + Aminoethanol [cytosol_0]. ethanolamine transport in/out via proton symport (EC 2.A.3.5.-), no gene assigned.
- H2O [cytosol_0] + ATP [cytosol_0] + Fe2+ [extracellular_0] => ADP [cytosol_0] + Phosphate [cytosol_0] + H+ [cytosol_0] + Fe2+ [cytosol_0]. iron (II) transport via ABC system, encoded by fig|81582.3.peg.2045.
- H+ [extracellular_0] + Fumarate [extracellular_0] <=> H+ [cytosol_0] + Fumarate [cytosol_0]. Transport of dicarboxylates extracellular (EC 2.A.56.-.-), encoded by fig|81582.3.peg.1950.
- Phosphoenolpyruvate [cytosol_0] + Dulcose [extracellular_0] <=> Pyruvate [cytosol_0] + Galactitol 1-phosphate [cytosol_0]. Galactitol transport via PEP:Pyr PTS, encoded by unknown genes and fig|81582.3.peg.903 and unknown gene.
- H+ [extracellular_0] + Glucuronate [extracellular_0] <=> H+ [cytosol_0] + Glucuronate [cytosol_0]. D glucuronate transport via proton symport reversible (EC 2.A.1.14.-), encoded by fig|81582.3.peg.901.
- H+ [extracellular_0] + L-Lactate [extracellular_0] <=> H+ [cytosol_0] + L-Lactate [cytosol_0]. L-lactate reversible transport via proton symport, encoded by fig|81582.3.peg.1652.
- H+ [extracellular_0] + L-Malate [extracellular_0] <=> H+ [cytosol_0] + L-Malate [cytosol_0]. Maltose permease MAL31 (EC 2.A.56.-.-), encoded by fig|81582.3.peg.1950.
- Mn2+ [extracellular_0] + H+ [extracellular_0] => Mn2+ [cytosol_0] + H+ [cytosol_0]. manganese transport in via proton symport (EC 2.A.55.-.-), encoded by unknown gene.
- H+ [extracellular_0] + L-Rhamnose [extracellular_0] <=> H+ [cytosol_0] + L-Rhamnose [cytosol_0]. L-rhamnose transport via proton symport, encoded by fig|81582.3.peg.660.
- Sulfate [extracellular_0] + H+ [extracellular_0] <=> Sulfate [cytosol_0] + H+ [cytosol_0]. sulfate transport in via proton symport (EC 2.A.53.-.-), encoded by fig|81582.3.peg.2465.
- H+ [extracellular_0] + Xylose [extracellular_0] <=> H+ [cytosol_0] + Xylose [cytosol_0]. D-xylose transport in via proton symport, encoded by fig|81582.3.peg.1535 or (unknown gene and fig|81582.3.peg.776).
- H+ [extracellular_0] + D-Galacturonate [extracellular_0] <=> H+ [cytosol_0] + D-Galacturonate [cytosol_0]. D galacturonate transport via proton symport reversible (EC 2.A.1.14.-), encoded by fig|81582.3.peg.901.
- H+ [extracellular_0] + Thiamine phosphate [extracellular_0] => H+ [cytosol_0] + Thiamine phosphate [cytosol_0]. Trimetaphosphate transport in via proton symport, encoded by unknown gene.
- H+ [extracellular_0] + Thiamin [extracellular_0] <=> H+ [cytosol_0] + Thiamin [cytosol_0]. Thiamine transporter, no gene assigned.
- octadecenoate [extracellular_0] <=> octadecenoate [cytosol_0]. Octadecenoate (n-C18:1) transport in via uniport, no gene assigned.
- Oxidized glutathione [extracellular_0] => Oxidized glutathione [cytosol_0]. oxidized glutathione irreversible uniport, encoded by unknown gene.
- H+ [extracellular_0] + Deoxyuridine [extracellular_0] <=> H+ [cytosol_0] + Deoxyuridine [cytosol_0]. deoxyuridine transport in via proton symport, encoded by fig|81582.3.peg.1945.
- H+ [extracellular_0] + Deoxyinosine [extracellular_0] <=> H+ [cytosol_0] + Deoxyinosine [cytosol_0]. deoxyinosine transport in via proton symport, encoded by fig|81582.3.peg.1945.
- H+ [extracellular_0] + Deoxyguanosine [extracellular_0] <=> H+ [cytosol_0] + Deoxyguanosine [cytosol_0]. deoxyguanosine transport in via proton symport, encoded by fig|81582.3.peg.1945.
- 0.5 O2 [cytosol_0] + 2.5 H+ [cytosol_0] + Ubiquinol-8 [cytosol_0] => H2O [cytosol_0] + 2.5 H+ [extracellular_0] + Ubiquinone-8 [cytosol_0]. cytochrome oxidase bo3 (ubiquinol-8: 2.5 protons), encoded by (fig|81582.3.peg.865 and fig|81582.3.peg.864) or unknown genes and fig|81582.3.peg.1420).
- 2 H+ [extracellular_0] + 2-Demethylmenaquinol 8 [cytosol_0] => 2 H+ [cytosol_0] + H2 [cytosol_0] + 2-Demethylmenaquinone 8 [cytosol_0]. Hydrogenase (Demethylmenaquinone-8: 2 protons) (EC 1.18.99.1), no gene assigned.
- 2 H+ [cytosol_0] + H2 [cytosol_0] + Ubiquinone-8 [cytosol_0] => 2 H+ [extracellular_0] + Ubiquinol-8 [cytosol_0]. hydrogenase (ubiquinone-8: 2 protons) (EC 1.18.99.1), encoded by unknown gene and fig|81582.3.peg.864 and unknown genes.
- H2 [cytosol_0] <=> H2 [extracellular_0]. hydrogen transport, no gene assigned.
- H2O [cytosol_0] + ATP [cytosol_0] + Cbl [extracellular_0] => ADP [cytosol_0] + Phosphate [cytosol_0] + H+ [cytosol_0] + Cbl [cytosol_0]. Cob(1)alamin transport via ABC system (EC 3.6.3.33), encoded by unknown genes and fig|81582.3.peg.1522 and fig|81582.3.peg.1520.
- H+ [extracellular_0] + ocdca [extracellular_0] => H+ [cytosol_0] + ocdca [cytosol_0]. Octadecanoate transport via proton symport, encoded by unknown gene.
- H+ [extracellular_0] + Myristic acid [extracellular_0] => H+ [cytosol_0] + Myristic acid [cytosol_0]. Tetradecanoate transport via proton symport, encoded by unknown gene.
- H2O [cytosol_0] + ATP [cytosol_0] + Hg2+ [cytosol_0] => ADP [cytosol_0] + Phosphate [cytosol_0] + H+ [cytosol_0] + Hg2+ [extracellular_0]. Mercury (Hg+2) ABC transporter, encoded by fig|81582.3.peg.338 or fig|81582.3.peg.580.
- H2O [cytosol_0] + ATP [cytosol_0] + Pb [cytosol_0] => ADP [cytosol_0] + Phosphate [cytosol_0] + H+ [cytosol_0] + Pb [extracellular_0]. Lead (Pb+2) ABC transporter, encoded by fig|81582.3.peg.338 or fig|81582.3.peg.580.
- H2O [cytosol_0] + ATP [cytosol_0] + Cobinamide [extracellular_0] => ADP [cytosol_0] + Phosphate [cytosol_0] + H+ [cytosol_0] + Cobinamide [cytosol_0]. Cobinamide transport via ABC system (EC 7.6.2.g), no gene assigned.
- Cl- [cytosol_0] <=> Cl- [extracellular_0]. chlorideion transport out via diffusion, encoded by fig|81582.3.peg.2265.
- Co2+ [extracellular_0] => Co2+ [cytosol_0]. cobalt transport in/out via permease (no H+), encoded by unknown gene.
- H2O [cytosol_0] + ATP [cytosol_0] + Mg [extracellular_0] => ADP [cytosol_0] + Phosphate [cytosol_0] + H+ [cytosol_0] + Mg [cytosol_0]. Mg2 importing ATPase (EC 3.6.3.2, 7.2.2.m), encoded by unknown gene.
- 0.5 O2 [cytosol_0] + 2 H+ [cytosol_0] + Menaquinol 8 [cytosol_0] => H2O [cytosol_0] + 2 H+ [extracellular_0] + Menaquinone 8 [cytosol_0]. cytochrome oxidase bd (menaquinol-8: 2 protons), encoded by fig|81582.3.peg.864 or fig|81582.3.peg.865 or fig|81582.3.peg.1420.
- Nitrite [cytosol_0] <=> Nitrite [extracellular_0]. nark, no gene assigned.
- H2O [cytosol_0] + ATP [cytosol_0] + Maltoheptaose [extracellular_0] => ADP [cytosol_0] + Phosphate [cytosol_0] + H+ [cytosol_0] + Maltoheptaose [cytosol_0]. ATP phosphohydrolase (disaccharide-importing) (EC 3.6.3.18), no gene assigned.
- H+ [extracellular_0] + N-Acetyl-D-glucosamine [extracellular_0] <=> H+ [cytosol_0] + N-Acetyl-D-glucosamine [cytosol_0]. Transport of N-acetylglucosamine, extracellular, no gene assigned.
- 4-5-dihydroxy-2-3-pentanedione [cytosol_0] <=> 4-5-dihydroxy-2-3-pentanedione [extracellular_0]. transport 4 5 dihydroxy 2 3 pentanedione, no gene assigned.
- Biomass [cytosol_0] <=> Biomass [extracellular_0]. transport Biomass, no gene assigned.
- glycogen(n-1) [cytosol_0] <=> glycogen(n-1) [extracellular_0]. transport glycogenn 1, no gene assigned.
- alpha-D-Xylose [extracellular_0] + Na+ [extracellular_0] => alpha-D-Xylose [cytosol_0] + Na+ [cytosol_0]. xylose/sodium symport, no gene assigned.
- L-Alanine [cytosol_0] <=> L-Alanine [extracellular_0]. L-Alanine transport, no gene assigned.
- L-Leucine [cytosol_0] <=> L-Leucine [extracellular_0]. L-Leucine transport, no gene assigned.
- Glycine [cytosol_0] <=> Glycine [extracellular_0]. Glycine transport, no gene assigned.
- Starch [cytosol_0] <=> Starch [extracellular_0]. Starch transport, no gene assigned.
- Sucrose [cytosol_0] <=> Sucrose [extracellular_0]. Sucrose transport, no gene assigned.
- L-Glutamine [cytosol_0] <=> L-Glutamine [extracellular_0]. L-Glutamine transport, no gene assigned.
- L-Threonine [cytosol_0] <=> L-Threonine [extracellular_0]. L-Threonine transport, no gene assigned.
- D-Galactose 1-phosphate [cytosol_0] <=> D-Galactose 1-phosphate [extracellular_0]. D-Galactose 1-phosphate transport, no gene assigned.
- L-Cysteine [cytosol_0] <=> L-Cysteine [extracellular_0]. L-Cysteine transport, no gene assigned.
- CTP [cytosol_0] <=> CTP [extracellular_0]. CTP transport, no gene assigned.
- ATP [cytosol_0] <=> ATP [extracellular_0]. ATP transport, no gene assigned.
- UTP [cytosol_0] <=> UTP [extracellular_0]. UTP transport, no gene assigned.
- dCTP [cytosol_0] <=> dCTP [extracellular_0]. dCTP transport, no gene assigned.
- Urea [cytosol_0] <=> Urea [extracellular_0]. Urea transport, no gene assigned.
- H2O [cytosol_0] + ATP [cytosol_0] + Cu2+ [cytosol_0] => ADP [cytosol_0] + Phosphate [cytosol_0] + Cu2+ [extracellular_0] + H+ [cytosol_0]. Copper transporting ATPase (EC 3.6.3.-, 3.6.3.4, 3.A.3.-.-), encoded by fig|81582.3.peg.338 or fig|81582.3.peg.580.
- H2O [cytosol_0] + ATP [cytosol_0] + Cu2+ [extracellular_0] => ADP [cytosol_0] + Phosphate [cytosol_0] + Cu2+ [cytosol_0] + H+ [cytosol_0]. Copper transport via ABC system, encoded by fig|81582.3.peg.580 or fig|81582.3.peg.338.
- Succinate [extracellular_0] + H+ [extracellular_0] <=> Succinate [cytosol_0] + H+ [cytosol_0]. Transport of succinate extracellular (EC 2.A.56.-.-), encoded by fig|81582.3.peg.1950.
- Succinate [cytosol_0] + Na+ [cytosol_0] => Succinate [extracellular_0] + Na+ [extracellular_0]. succinate/sodium symport, no gene assigned.